Nucleotide metabolism - Candidatus Kaiserbacteria bacterium NC_groundwater_79_Ag_B-0.1um_58_26
KEGG pathway kbn01232
Organism: Candidatus Kaiserbacteria bacterium NC_groundwater_79_Ag_B-0.1um_58_26 (Prokaryotes > Bacteria > Bacteria incertae sedis > Bacteria candidate phyla)
Genes are placed on KEGG's reference pathway by orthology. The organism may not use every step.
Class: Pathway map

Guanine ribonucleotide biosynthesis, IMP => GDP,GTP (module M00050, complete in this genome)
1. IMP => Xanthosine 5'-phosphate. IMP + NAD+ + H2O <=> Xanthosine 5'-phosphate + NADH + H+ (R01130, EC 1.1.1.205). Catalysed by IMP dehydrogenase: HYS26_01680.
2. Xanthosine 5'-phosphate => GMP. ATP + Xanthosine 5'-phosphate + Ammonia <=> AMP + Diphosphate + GMP (R01230, EC 6.3.5.2). Catalysed by GMP synthase (glutamine-hydrolysing): guaA (HYS26_02775). Alternatively: ATP + Xanthosine 5'-phosphate + L-Glutamine + H2O <=> AMP + Diphosphate + GMP + L-Glutamate (R01231, EC 6.3.5.2). Catalysed by GMP synthase (glutamine-hydrolysing): guaA.
3. GMP <=> GDP. ATP + GMP <=> ADP + GDP (R00332, EC 2.7.4.8). Catalysed by guanylate kinase: HYS26_01275.
4. GDP <=> GTP. ATP + GDP <=> ADP + GTP (R00330, EC 2.7.4.6). Catalysed by nucleoside-diphosphate kinase: HYS26_01305.

Adenine ribonucleotide biosynthesis, IMP => ADP,ATP (module M00049, complete in this genome)
1. IMP => N6-(1,2-Dicarboxyethyl)-AMP. GTP + IMP + L-Aspartate <=> GDP + Orthophosphate + N6-(1,2-Dicarboxyethyl)-AMP (R01135, EC 6.3.4.4). Catalysed by adenylosuccinate synthase: HYS26_00585.
2. N6-(1,2-Dicarboxyethyl)-AMP => AMP. N6-(1,2-Dicarboxyethyl)-AMP <=> Fumarate + AMP (R01083, EC 4.3.2.2). Catalysed by adenylosuccinate lyase: purB (HYS26_02430).
3. AMP <=> ADP. ATP + AMP <=> 2 ADP (R00127, EC 2.7.4.3). Catalysed by adenylate kinase: HYS26_01280.
4. ADP <=> ATP. ATP + NDP <=> ADP + Nucleoside triphosphate (R00331, EC 2.7.4.6). Catalysed by nucleoside-diphosphate kinase: HYS26_01305.

Pyrimidine ribonucleotide biosynthesis, UMP => UDP/UTP,CDP/CTP (module M00052, partly present)
1. UMP <=> UDP. Reaction R00158. No gene is listed for this step.
2. UDP <=> UTP. ATP + UDP <=> ADP + UTP (R00156, EC 2.7.4.6). Catalysed by nucleoside-diphosphate kinase: HYS26_01305.
3. UTP => CTP. ATP + UTP + Ammonia <=> ADP + Orthophosphate + CTP (R00571, EC 6.3.4.2). Catalysed by CTP synthase: HYS26_01670. Alternatively: ATP + UTP + L-Glutamine + H2O <=> ADP + Orthophosphate + CTP + L-Glutamate (R00573, EC 6.3.4.2). Catalysed by CTP synthase: HYS26_01670.
4. CTP <=> CDP. ATP + CDP <=> ADP + CTP (R00570, EC 2.7.4.6). Catalysed by nucleoside-diphosphate kinase: HYS26_01305.

Deoxyribonucleotide biosynthesis, ADP/GDP/CDP/UDP => dATP/dGTP/dCTP/dUTP (module M00053, partly present)
1. ADP => dADP. Reaction R02017. No gene is listed for this step.
2. dADP <=> dATP. ATP + dADP <=> ADP + dATP (R01137, EC 2.7.4.6). Catalysed by nucleoside-diphosphate kinase: HYS26_01305.
3. New starting compound: GDP => dGDP. Reaction R02019. No gene is listed for this step.
4. dGDP <=> dGTP. ATP + dGDP <=> ADP + dGTP (R01857, EC 2.7.4.6). Catalysed by nucleoside-diphosphate kinase: HYS26_01305.
5. New starting compound: CDP => dCDP. Reaction R02024. No gene is listed for this step.
6. dCDP <=> dCTP. ATP + dCDP <=> ADP + dCTP (R02326, EC 2.7.4.6). Catalysed by nucleoside-diphosphate kinase: HYS26_01305.
7. New starting compound: UDP <=> dUDP. Reaction R02018. No gene is listed for this step.
8. dUDP <=> dUTP. ATP + dUDP <=> ADP + dUTP (R02331, EC 2.7.4.6). Catalysed by nucleoside-diphosphate kinase: HYS26_01305.

Pyrimidine deoxyribonucleotide biosynthesis, UDP => dTTP (module M00938, partly present)
1. UDP <=> dUDP. Reaction R02018. No gene is listed for this step.
2. dUDP <=> dUTP. Reaction R02331 (HYS26_01305), as in step 8 of module M00053.
3. dUTP => dUMP. Reaction R02100. No gene is listed for this step.
4. dUMP => dTMP. dUMP + 5,10-Methylenetetrahydrofolate <=> Dihydrofolate + dTMP (R02101, EC 2.1.1.45). Catalysed by thymidylate synthase: HYS26_02375.
5. dTMP => dTDP. ATP + dTMP <=> ADP + dTDP (R02094, EC 2.7.4.9). Catalysed by dTMP kinase: tmk (HYS26_02365).
6. dTDP <=> dTTP. ATP + dTDP <=> ADP + dTTP (R02093, EC 2.7.4.6). Catalysed by nucleoside-diphosphate kinase: HYS26_01305.

Further reactions
dGMP <=> dGDP. ATP + dGMP <=> ADP + dGDP (R02090, EC 2.7.4.8). Catalysed by guanylate kinase: HYS26_01275.
dCMP => dUMP. dCMP + H2O <=> dUMP + Ammonia (R01663, EC 3.5.4.12). Catalysed by dCMP deaminase: HYS26_02370.
dUMP => dUDP. ATP + dUMP <=> ADP + dUDP (R02098, EC 2.7.4.9). Catalysed by dTMP kinase: tmk.
dCTP => dUTP. dCTP + H2O <=> dUTP + Ammonia (R02325, EC 3.5.4.13). Catalysed by dCTP deaminase: dcd (HYS26_02385).
Adenosine <=> AMP. ATP + Adenosine <=> ADP + AMP (R00185, EC 2.7.1.20). Catalysed by adenosine kinase: HYS26_02825.
ATP => dATP. dATP + Thioredoxin disulfide + H2O <=> ATP + Thioredoxin (R02014, EC 1.17.4.2). Catalysed by ribonucleoside-triphosphate reductase (thioredoxin): HYS26_02215.
GTP => dGTP. dGTP + Thioredoxin disulfide + H2O <=> GTP + Thioredoxin (R02020, EC 1.17.4.2). Catalysed by ribonucleoside-triphosphate reductase (thioredoxin): HYS26_02215.
UTP => dUTP. dUTP + Thioredoxin disulfide + H2O <=> UTP + Thioredoxin (R02023, EC 1.17.4.2). Catalysed by ribonucleoside-triphosphate reductase (thioredoxin): HYS26_02215.
CTP => dCTP. dCTP + Thioredoxin disulfide + H2O <=> CTP + Thioredoxin (R02022, EC 1.17.4.2). Catalysed by ribonucleoside-triphosphate reductase (thioredoxin): HYS26_02215.
XTP => Xanthosine 5'-phosphate. XTP + H2O <=> Xanthosine 5'-phosphate + Diphosphate (R02720, EC 3.6.1.66). Catalysed by XTP/dITP diphosphohydrolase: rdgB (HYS26_02885).
dIDP <=> dITP. ATP + dIDP <=> ADP + dITP (R03530, EC 2.7.4.6). Catalysed by nucleoside-diphosphate kinase: HYS26_01305.
dITP => 2'-Deoxyinosine 5'-phosphate. dITP + H2O <=> 2'-Deoxyinosine 5'-phosphate + Diphosphate (R03531, EC 3.6.1.66). Catalysed by XTP/dITP diphosphohydrolase: rdgB.
IDP <=> ITP. ATP + IDP <=> ADP + ITP (R00722, EC 2.7.4.6). Catalysed by nucleoside-diphosphate kinase: HYS26_01305.
dAMP <=> dADP. ATP + dAMP <=> ADP + dADP (R01547, EC 2.7.4.3). Catalysed by adenylate kinase: HYS26_01280.

Modules complete in this genome
Adenine ribonucleotide biosynthesis, IMP => ADP,ATP (M00049)
Guanine ribonucleotide biosynthesis, IMP => GDP,GTP (M00050)
